Path2Models BMID000000140435: Polyketide sugar unit biosynthesis
Organism: Pseudomonas putida (strain F1 / ATCC 700007)
4 reactions and 12 genes.
The model assigns no subsystems; reactions are grouped by the KEGG pathway of their KEGG reaction, so a group may be only a fragment of its pathway. Arrows are two-way because the pipeline did not curate directions.

- H(+) + dTDP-4-dehydro-6-deoxy-L-mannose(2-) + NADPH <=> NADP(+) + dTDP-6-deoxy-beta-L-mannose in the intracellular. dTDP-6-deoxy-L-talose:NADP+ 4-oxidoreductase (EC 1.1.1.133, 1.1.1.134), encoded by Pput_0535 or Pput_3934 or MetaCyc_GI26_550_MONOMER or MetaCyc_GI26_4013_MONOMER.
- dTDP-4-dehydro-6-deoxy-L-mannose(2-) <=> dTDP-4-dehydro-6-deoxy-alpha-D-glucose in the intracellular. dTDP-4-dehydro-6-deoxy-D-glucose 3,5-epimerase (EC 5.1.3.13), encoded by Pput_0280 or Pput_3923 or MetaCyc_GI26_285_MONOMER or MetaCyc_GI26_4002_MONOMER.
- H2O + dTDP-4-dehydro-6-deoxy-alpha-D-glucose <=> dTDP-alpha-D-glucose in the intracellular. dTDPglucose 4,6-hydro-lyase (EC 4.2.1.46), encoded by Pput_3935 or MetaCyc_GI26_4014_MONOMER.
- H(+) + diphosphate(3-) + dTDP-alpha-D-glucose <=> H(+) + dTTP(3-) + alpha-D-glucose 1-phosphate(2-) in the intracellular. dTTP:alpha-D-glucose-1-phosphate thymidylyltransferase (EC 2.7.7.24, 2.7.7.33), encoded by Pput_3933 or MetaCyc_GI26_4012_MONOMER.

Genes: Pput_0535, Pput_3934, MetaCyc_GI26_550_MONOMER, MetaCyc_GI26_4013_MONOMER, Pput_0280, Pput_3923, MetaCyc_GI26_285_MONOMER, MetaCyc_GI26_4002_MONOMER, Pput_3935, MetaCyc_GI26_4014_MONOMER, Pput_3933, MetaCyc_GI26_4012_MONOMER